ic_1306 (pascalaldo/bigg_models_data), a genome-scale metabolic model of an organism or community that the file does not name: subsystems with one or two reactions
The model file names no subsystems; reactions are grouped by the subsystem or pathway that their identifiers have in BiGG, VMH, KEGG or MetaCyc, so a group may be only a fragment of its pathway.

Alternate Carbon
1. aconitate isomerase (spontaneous) (ACONIs), EC 5.3.3.7
   trans-Aconitate <=> cis-Aconitate  (cytosol)
   Genes: none (spontaneous)
2. Trans-aconitate methyltransferase (ACONMT), EC 2.1.1.144
   trans-Aconitate + S-Adenosyl-L-methionine => E-3-carboxy-2-pentenedioate 6-methyl ester + S-Adenosyl-L-homocysteine  (cytosol)
   Genes: c1942

Biomass and maintenance functions
1. ATP maintenance requirement (ATPM), EC 3.6.1.15, 3.6.1.3, 3.6.1.5
   ATP + H2O => ADP + H+ + Phosphate  (cytosol)
2. nucleoside-triphosphatase (ATP) (NTP1), EC 3.6.1.15, 3.6.1.3, 3.6.1.5
   ATP + H2O => ADP + H+ + Phosphate  (cytosol)
   Genes: c5248

Glycine, serine and threonine metabolism
1. betaine-aldehyde dehydrogenase (BETALDHx), EC 1.2.1.8
   Betaine aldehyde + H2O + NAD+ => Glycine betaine + 2 H+ + NADH  (cytosol)
   Genes: c0432

Alternate Carbon and Nitrogen source, Amines and Polyamines Metabolism
1. betaine-aldehyde dehydrogenase (BETALDHy), EC 1.2.1.8
   Betaine aldehyde + H2O + NADP+ => Glycine betaine + 2 H+ + NADPH  (cytosol)
   Genes: c0432

ROS Detoxification
1. catalase (CAT), EC 1.11.1.21, 1.11.1.6
   2 Hydrogen peroxide => 2 H2O + O2  (cytosol)
   Genes: c2131 or c4900 Closed in the default model.
2. superoxide dismutase (SPODM), EC 1.15.1.1
   2 H+ + 2 Superoxide anion => Hydrogen peroxide + O2  (cytosol)
   Genes: c4859 or c2050 Closed in the default model.

Other Amino Acid Metabolism
1. choline dehydrogenase (CHOLD), EC 1.1.1, 1.1.1.1
   Choline + NAD+ => Betaine aldehyde + H+ + NADH  (cytosol)
   Genes: c0431

Sulfite metabolism
1. Cyanide sulfurtransferase (CYANST), EC 2.8.1.1
   Hydrogen cyanide + Thiosulfate => H+ + Sulfite + Thiocyanate  (cytosol)
   Genes: c4202

Iron uptake and metabolism
1. flavodoxin reductase (NADPH) (FLDR2)
   2 flavodoxin semi oxidized + NADPH => 2 Flavodoxin reduced + H+ + NADP+  (cytosol)
   Genes: (c0771 and c4876) or (c3475 and c4876)

Glutathione metabolism
1. glutathione peridoxase (GTHPi), EC 1.11.1.9
   2 Reduced glutathione + Hydrogen peroxide => Oxidized glutathione + 2 H2O  (cytosol)
   Genes: c2106

Butanoate metabolism
1. HCO3 equilibration reaction (HCO3E), EC 4.2.1.1
   CO2 + H2O <=> H+ + Bicarbonate  (cytosol)
   Genes: c0155

Ubiquinone and other terpenoid-quinone biosynthesis
1. Isochorismate Synthase (ICHORSi)
   chorismate => Isochorismate  (cytosol)
   Genes: c0680

Respiration
1. polyphosphate kinase (PPK2r)
   ATP + Diphosphate <=> ADP + Inorganic triphosphate  (cytosol)
   Genes: c3019
2. polyphosphate kinase (PPKr)
   ATP + Phosphate <=> ADP + Diphosphate  (cytosol)
   Genes: c3019

Selenoamino acid metabolism
1. Selenophosphate synthase (SELNPS), EC 2.7.9.3
   ATP + H2O + Selenide => AMP + Phosphate + Selenophosphate  (cytosol)
   Genes: c2167

Sulfur metabolism
1. sulfite reductase (NADPH2) (SULRi)
   5 H+ + 3 NADPH + Sulfite => 3 H2O + Hydrogen sulfide + 3 NADP+  (cytosol)
   Genes: c3322 and c3323

Cofactor and Prosthetic Group Metabolism
1. hydrogen peroxide reductase (thioredoxin) (THIORDXi), EC 1.11.1.15, 1.11.1.16
   Hydrogen peroxide + Reduced thioredoxin => 2 H2O + Oxidized thioredoxin  (cytosol)
   Genes: (c3008 and c4701) or (c3008 and c3107) or c2106

Glycine, serine, alanine, and threonine metabolism
1. L-allo-Threonine Aldolase (THRA2i)
   L-Allo-threonine => Acetaldehyde + Glycine  (cytosol)
   Genes: c3073 or c1003
2. Threonine aldolase (THRAi)
   L-Threonine => Acetaldehyde + Glycine  (cytosol)
   Genes: c3073 or c1003

Nucleotides and nucleic acids
1. uricase (URIC), EC 1.7.3.3
   2 H2O + O2 + Urate => Allantoin + CO2 + Hydrogen peroxide  (cytosol)

Translation
1. Pseudouridylate synthase (PSUDS)
   2 H+ + alpha-D-Ribose 5-phosphate + Uracil => H2O + Pseudouridine 5-phosphate  (cytosol)
   Genes: c3116

Fatty acid oxidation
1. hexadecenoyl coa cis trans isomerization (HDCOAI)
   Hexadecenoyl-CoA (n-C16:1CoA) => trans-Hexadec-2-enoyl-CoA  (cytosol)
   Genes: c4793

Purine synthesis
1. phosphoribosylaminoimidazolesuccinocarboxamide synthase (PRASCS)
   5-amino-1-(5-phospho-D-ribosyl)imidazole-4-carboxylate + L-Aspartate + ATP <=> (S)-2-[5-Amino-1-(5-phospho-D-ribosyl)imidazole-4-carboxamido]succinate + ADP + H+ + Phosphate  (cytosol)
   Genes: c3004

Tryptophan metabolism
1. tryptophan transaminase (TRPTA), EC 2.6.1.27
   2-Oxoglutarate + L-Tryptophan <=> L-Glutamate + Indolepyruvate  (cytosol)
   Genes: c5031

Transport, extracellular
1. inositol transport in via proton symport (INSTt2r)
   H+ [extracellular space] + myo-Inositol [extracellular space] <=> H+ [cytosol] + myo-Inositol [cytosol]

Benzoate degradation
1. 3-oxoadipyl-CoA thiolase (3OXCOAT), EC 2.3.1.16, 2.3.1.174
   CoA + 3-Oxoadipyl-CoA => Acetyl-CoA + Succinyl-CoA  (cytosol)
   Genes: c3441

siderophore biosynthesis
1. salicylate synthase (SALSYN), EC 4.2.99.21
   Isochorismate => Pyruvate + salicylate  (cytosol)
   Genes: c2419

iron metabolism
1. iron transporter (FEex)
   Iron [extracellular space] <=> Iron [periplasm]
   Genes: c2422 or c2421
2. iron transporter (FEpp)
   Iron [periplasm] <=> Iron [cytosol]
   Genes: c2422 or c2421

penicillin breakdown
1. Penicillin transport via outer membrane porin (PENGt1)
   Penicillin G [extracellular space] <=> Penicillin G [periplasm]
   Genes: c0388 or c1071 or c1822 or c2758
2. 6 aminopenicillanic acid transport via outer membrane porin (6APAt1)
   6 Aminopenicillanic acid [extracellular space] <=> 6 Aminopenicillanic acid [periplasm]
   Genes: c0388 or c1071 or c1822 or c2758

Aromatic Acid Breakdown
1. Phenylacetic acid transport via outer membrane porin (PACt1)
   Phenylacetic acid [extracellular space] <=> Phenylacetic acid [periplasm]
   Genes: c0388 or c1071 or c1822 or c2758

Fructose and mannose metabolism
1. L-sorbosone dehydrogenase (SBDH)
   NADP+ + D-Sorbitol 6-phosphate => H+ + NADPH + Sorbose 1-phosphate  (cytosol)
   Genes: c4981

1 2 Propanediol Catabolism
1. methylmalonate-semialdehyde dehydrogenase (propanol) (MMSAD2), EC 1.2.1.87
   CoA + NAD+ + Propanal => H+ + NADH + Propanoyl-CoA  (cytosol)
   Genes: c4534

NAD Metabolism
1. Nicotinate D-ribonucleotide synthase (ATP) (NICRNS), EC 2.7.1.173
   ATP + Nicotinate D-ribonucleoside => ADP + H+ + Nicotinate D-ribonucleotide  (cytosol)
   Genes: c4898 or c4896 or c4895
2. Nicotinamide ribonucleotide phosphohydrolase (NMNHYD), EC 3.1.3.-, 3.1.3.5
   H2O + NMN => Phosphate + N-Ribosylnicotinamide  (cytosol)
   Genes: c4898 or c4896 or c4895

Ubiquinone Biosynthesis
1. URFGTT, EC 2.1.1.163, 2.1.1.201
   2-Octaprenyl-6-methoxy-1,4-benzoquinone + S-Adenosyl-L-methionine => 2-Octaprenyl-3-methyl-6-methoxy-1,4-benzoquinone + S-Adenosyl-L-homocysteine + H+  (cytosol)
   Genes: c4782

Carbohydrate Metabolism
1. Arabino-3-hexulose-6-P Isomerase (AH6PI)
   Arabino-3-hexulose-6-P => D-Fructose 6-phosphate  (cytosol)
   Genes: c4757

Aminosugars metabolism
1. UDP-N-acetylglucosamine 4-epimerase (UAG4E), EC 5.1.3.2, 5.1.3.7
   UDP-N-acetyl-D-glucosamine => UDP N acetyl D galactosamine  (cytosol)
   Genes: c2560

TCA cycle
1. Pyruvate dehydrogenase (dihydrolipoamide dehydrogenase) reversible (PDHcr), EC 1.8.1, 1.8.1.4
   Dihydrolipoamide + NAD+ => H+ + Lipoamide + NADH  (cytosol)
   Genes: c5035